A KEGG organism pathway
Organism: Lactococcus taiwanensis (Prokaryotes > Bacteria > Bacilli > Lactococcus)
Derived from the reference map by orthology, which does not show that the pathway is active here.

Reaction sequence 1:
1. Pyruvate + Thiamin diphosphate => 2-(alpha-Hydroxyethyl)thiamine diphosphate. Pyruvate + Thiamin diphosphate <=> 2-(alpha-Hydroxyethyl)thiamine diphosphate + CO2 (R00014, EC 1.2.4.1, 2.2.1.6). Catalysed by pyruvate dehydrogenase E1 component subunit alpha: JW886_01250; pyruvate dehydrogenase E1 component subunit beta: JW886_01245; acetolactate synthase I/II/III large subunit: alsS (JW886_05760).
2. 2-(alpha-Hydroxyethyl)thiamine diphosphate + Enzyme N6-(lipoyl)lysine <=> [Dihydrolipoyllysine-residue acetyltransferase] S-acetyldihydrolipoyllysine + Thiamin diphosphate (R03270, EC 1.2.4.1). Catalysed by pyruvate dehydrogenase E1 component subunit alpha: JW886_01250; pyruvate dehydrogenase E1 component subunit beta: JW886_01245.
3. [Dihydrolipoyllysine-residue acetyltransferase] S-acetyldihydrolipoyllysine => Acetyl-CoA + Enzyme N6-(dihydrolipoyl)lysine. Acetyl-CoA + Enzyme N6-(dihydrolipoyl)lysine <=> CoA + [Dihydrolipoyllysine-residue acetyltransferase] S-acetyldihydrolipoyllysine (R02569, EC 2.3.1.12). Catalysed by pyruvate dehydrogenase E2 component (dihydrolipoyllysine-residue acetyltransferase): JW886_01240.
- Alternative to steps 1-3: Pyruvate => Acetyl-CoA. Pyruvate + CoA + NAD+ <=> Acetyl-CoA + CO2 + NADH + H+ (R00209, EC 1.2.1.104). Catalysed by pyruvate dehydrogenase E1 component subunit alpha: JW886_01250; pyruvate dehydrogenase E1 component subunit beta: JW886_01245; dihydrolipoyl dehydrogenase: lpdA (JW886_01235); pyruvate dehydrogenase E2 component (dihydrolipoyllysine-residue acetyltransferase): JW886_01240. Alternatively: 2 Reduced ferredoxin + Acetyl-CoA + CO2 + 2 H+ <=> 2 Oxidized ferredoxin + Pyruvate + CoA (R01196, EC 1.2.7.1). Catalysed by pyruvate-ferredoxin/flavodoxin oxidoreductase: nifJ (JW886_03020). Alternatively: Pyruvate + CoA + Oxidized flavodoxin <=> Acetyl-CoA + CO2 + Reduced flavodoxin (R10866, EC 1.2.8.1). Catalysed by pyruvate-ferredoxin/flavodoxin oxidoreductase: nifJ.
4. Enzyme N6-(dihydrolipoyl)lysine => Enzyme N6-(lipoyl)lysine. Enzyme N6-(dihydrolipoyl)lysine + NAD+ <=> Enzyme N6-(lipoyl)lysine + NADH + H+ (R07618, EC 1.8.1.4). Catalysed by dihydrolipoyl dehydrogenase: lpdA.

Further reactions:
- Pyruvate => (S)-2-Acetolactate. (S)-2-Acetolactate + CO2 <=> 2 Pyruvate (R00226, EC 2.2.1.6). Catalysed by acetolactate synthase I/II/III large subunit: alsS.
- 3-Methyl-2-oxobutanoic acid <=> L-Valine. L-Valine + 2-Oxoglutarate <=> 3-Methyl-2-oxobutanoic acid + L-Glutamate (R01214, EC 2.6.1.42). Catalysed by branched-chain amino acid aminotransferase: JW886_06170.
- 2-Oxobutanoate => (S)-2-Aceto-2-hydroxybutanoate. Pyruvate + 2-Oxobutanoate <=> (S)-2-Aceto-2-hydroxybutanoate + CO2 (R08648, EC 2.2.1.6). Catalysed by acetolactate synthase I/II/III large subunit: alsS.
- (S)-3-Methyl-2-oxopentanoic acid <=> L-Isoleucine. L-Isoleucine + 2-Oxoglutarate <=> (S)-3-Methyl-2-oxopentanoic acid + L-Glutamate (R02199, EC 2.6.1.42). Catalysed by branched-chain amino acid aminotransferase: JW886_06170.
- N-Acetylornithine => L-Ornithine. N-Acetylornithine + H2O <=> Acetate + L-Ornithine (R00669, EC 3.5.1.16). Catalysed by acetylornithine deacetylase: JW886_03375.
- L-Aspartate => 4-Phospho-L-aspartate. ATP + L-Aspartate <=> ADP + 4-Phospho-L-aspartate (R00480, EC 2.7.2.4). Catalysed by aspartate kinase: JW886_04145.
- 4-Phospho-L-aspartate => L-Aspartate 4-semialdehyde. L-Aspartate 4-semialdehyde + Orthophosphate + NADP+ <=> 4-Phospho-L-aspartate + NADPH + H+ (R02291, EC 1.2.1.11). Catalysed by aspartate-semialdehyde dehydrogenase: JW886_07400.
- 2-Oxoglutarate <=> L-Glutamate. L-Alanine + 2-Oxoglutarate <=> Pyruvate + L-Glutamate (R00258, EC 2.6.1.2). Catalysed by alanine-synthesizing transaminase: JW886_01775.
- 2-Oxoglutarate => Succinyl-CoA. 2-Oxoglutarate + CoA + NAD+ <=> Succinyl-CoA + CO2 + NADH + H+ (R08549, EC 1.2.1.105). Catalysed by dihydrolipoyl dehydrogenase: lpdA.
- 2-Oxoadipate => Glutaryl-CoA. 2-Oxoadipate + CoA + NAD+ <=> Glutaryl-CoA + CO2 + NADH + H+ (R01933, EC 1.2.1.-). Catalysed by dihydrolipoyl dehydrogenase: lpdA.
- (S)-2-Acetolactate => (R)-Acetoin. (S)-2-Acetolactate <=> (R)-Acetoin + CO2 (R02948, EC 4.1.1.5). Catalysed by acetolactate decarboxylase: JW886_05475, budA (JW886_05870).
- 3-Methyl-2-oxobutanoic acid => 2-Methylpropanoyl-CoA. 3-Methyl-2-oxobutanoic acid + CoA + NAD+ <=> 2-Methylpropanoyl-CoA + CO2 + NADH + H+ (R01210, EC 1.2.1.25). Catalysed by dihydrolipoyl dehydrogenase: lpdA.
- 2-Oxobutanoate <=> (S)-2-Aminobutanoate. (S)-2-Aminobutanoate + 2-Oxoglutarate <=> 2-Oxobutanoate + L-Glutamate (R10991, EC 2.6.1.42). Catalysed by branched-chain amino acid aminotransferase: JW886_06170.
- (S)-3-Methyl-2-oxopentanoic acid => (S)-2-Methylbutanoyl-CoA. (S)-3-Methyl-2-oxopentanoic acid + CoA + NAD+ <=> (S)-2-Methylbutanoyl-CoA + CO2 + NADH + H+ (R03171, EC 1.2.1.25). Catalysed by dihydrolipoyl dehydrogenase: lpdA.
- 4-Methyl-2-oxopentanoate <=> L-Leucine. L-Leucine + 2-Oxoglutarate <=> 4-Methyl-2-oxopentanoate + L-Glutamate (R01090, EC 2.6.1.42). Catalysed by branched-chain amino acid aminotransferase: JW886_06170.
- 4-Methyl-2-oxopentanoate => 3-Methylbutanoyl-CoA. 4-Methyl-2-oxopentanoate + CoA + NAD+ <=> 3-Methylbutanoyl-CoA + CO2 + NADH + H+ (R01651, EC 1.2.1.25). Catalysed by dihydrolipoyl dehydrogenase: lpdA.
- Links 2-Oxo-5-methylthiopentanoic acid and Homomethionine. 2-Oxo-5-methylthiopentanoic acid + L-Amino acid <=> Homomethionine + 2-Oxo acid (R08622, EC 2.6.1.-). Catalysed by branched-chain amino acid aminotransferase: JW886_06170.
- Links 2-Oxo-6-methylthiohexanoic acid and Dihomomethionine. 2-Oxo-6-methylthiohexanoic acid + L-Amino acid <=> Dihomomethionine + 2-Oxo acid (R08626, EC 2.6.1.-). Catalysed by branched-chain amino acid aminotransferase: JW886_06170.

This pathway is 2-Oxocarboxylic acid metabolism - Lactococcus taiwanensis.
KEGG pathway lti01210
Class: Pathway map

2-Oxocarboxylic acids, also called 2-oxo acids and alpha-keto acids, are the most elementary set of metabolites that includes pyruvate (2-oxopropanoate), 2-oxobutanoate, oxaloacetate (2-oxosuccinate) and 2-oxoglutarate. This diagram illustrates the architecture of chain extension and modification reaction modules for 2-oxocarboxylic acids. The chain extension module RM001 is a tricarboxylic pathway where acetyl-CoA derived carbon is used to extend the chain length by one. The chain modification modules RM002 (including RM032) and RM033, together with a reductive amination step (RC00006 or RC00036), generate basic and branched-chain amino acids, respectively. The modification module RM030 is used in the biosynthesis of glucosinolates, a class of plant secondary metabolites, for conversion to oxime followed by addition of thio-glucose moiety. Furthermore, the chain extension from 2-oxoadipate to 2-oxosuberate is followed by coenzyme B biosynthesis in methonogenic archaea.

Modules complete in this genome:
- Pyruvate oxidation, pyruvate => acetyl-CoA (M00307)

Related pathways:
- Citrate cycle (TCA cycle); Arginine biosynthesis; Alanine, aspartate and glutamate metabolism; Glycine, serine and threonine metabolism; Cysteine and methionine metabolism; Valine, leucine and isoleucine biosynthesis; Lysine biosynthesis; Lysine degradation; Pyruvate metabolism; Propanoate metabolism; Methane metabolism
